A KEGG organism pathway
Organism: Euwallacea similis (Eukaryotes > Animals > Insects > Coleoptera)
Derived from the reference map by orthology, which does not show that the pathway is active here.

## Reaction sequence 1
1) Oxaloacetate + Acetyl-CoA => Citrate. Citrate + CoA <=> Acetyl-CoA + H2O + Oxaloacetate (R00351, EC 2.3.3.1). Catalysed by citrate synthase: 136412439, kdn (136419514).
2) Citrate => Isocitrate. Citrate <=> cis-Aconitate + H2O (R01325, EC 4.2.1.3). Catalysed by aconitate hydratase: 136416880, 136418416; aconitate hydratase A / 2-methylisocitrate dehydratase: 136412405. Then: Isocitrate <=> cis-Aconitate + H2O (R01900, EC 4.2.1.3). Catalysed by aconitate hydratase: 136416880, 136418416; aconitate hydratase A / 2-methylisocitrate dehydratase: 136412405. Alternatively: Citrate <=> Isocitrate (R01324, EC 4.2.1.3). Catalysed by aconitate hydratase: 136416880, 136418416; aconitate hydratase A / 2-methylisocitrate dehydratase: 136412405.
3) Isocitrate => 2-Oxoglutarate. Isocitrate + NADP+ <=> Oxalosuccinate + NADPH + H+ (R01899, EC 1.1.1.42). Catalysed by isocitrate dehydrogenase: Idh (136408311), 136412502, 136418461. Then: Oxalosuccinate <=> 2-Oxoglutarate + CO2 (R00268, EC 1.1.1.42). Catalysed by isocitrate dehydrogenase: Idh, 136412502, 136418461. Alternatively: Isocitrate + NADP+ <=> 2-Oxoglutarate + CO2 + NADPH + H+ (R00267, EC 1.1.1.42). Catalysed by isocitrate dehydrogenase: Idh, 136412502, 136418461. Alternatively: Isocitrate + NAD+ <=> 2-Oxoglutarate + CO2 + NADH + H+ (R00709, EC 1.1.1.41). Catalysed by isocitrate dehydrogenase (NAD+): Idh3a (136408093), Idh3g (136409718), Idh3b (136413582), 136414674.

## Further reactions
- 3-Methyl-2-oxobutanoic acid <=> L-Valine. L-Valine + 2-Oxoglutarate <=> 3-Methyl-2-oxobutanoic acid + L-Glutamate (R01214, EC 2.6.1.42). Catalysed by branched-chain amino acid aminotransferase: Bcat (136412224).
- (S)-3-Methyl-2-oxopentanoic acid <=> L-Isoleucine. L-Isoleucine + 2-Oxoglutarate <=> (S)-3-Methyl-2-oxopentanoic acid + L-Glutamate (R02199, EC 2.6.1.42). Catalysed by branched-chain amino acid aminotransferase: Bcat.
- N-Acetylornithine => L-Ornithine. N-Acetylornithine + H2O <=> Acetate + L-Ornithine (R00669, EC 3.5.1.14). Catalysed by aminoacylase: 136410123.
- L-Aspartate => 4-Phospho-L-aspartate. ATP + L-Aspartate <=> ADP + 4-Phospho-L-aspartate (R00480, EC 2.7.2.4). Catalysed by aspartate kinase: 136412426.
- 4-Phospho-L-aspartate => L-Aspartate 4-semialdehyde. L-Aspartate 4-semialdehyde + Orthophosphate + NADP+ <=> 4-Phospho-L-aspartate + NADPH + H+ (R02291, EC 1.2.1.11). Catalysed by aspartate-semialdehyde dehydrogenase: 136412425.
- 2-Oxoglutarate <=> L-Glutamate. L-Alanine + 2-Oxoglutarate <=> Pyruvate + L-Glutamate (R00258, EC 2.6.1.2). Catalysed by alanine transaminase: 136411917.
- Links 2-Oxoglutarate + L-Phenylalanine and L-Glutamate + Phenylpyruvate. L-Phenylalanine + 2-Oxoglutarate <=> Phenylpyruvate + L-Glutamate (R00694, EC 2.6.1.1). Catalysed by aspartate aminotransferase: 136412447; aspartate aminotransferase, cytoplasmic: Got1 (136414938); aspartate aminotransferase, mitochondrial: Got2 (136414092).
- Links 2-Oxoglutarate + L-Tyrosine and L-Glutamate + 3-(4-Hydroxyphenyl)pyruvate. L-Tyrosine + 2-Oxoglutarate <=> 3-(4-Hydroxyphenyl)pyruvate + L-Glutamate (R00734, EC 2.6.1.1). Catalysed by aspartate aminotransferase: 136412447; aspartate aminotransferase, cytoplasmic: Got1; aspartate aminotransferase, mitochondrial: Got2.
- 2-Oxoglutarate => Succinyl-CoA. 2-Oxoglutarate + CoA + NAD+ <=> Succinyl-CoA + CO2 + NADH + H+ (R08549, EC 1.2.1.105). Catalysed by 2-oxoglutarate dehydrogenase E1 component: Nc73EF (136418549); dihydrolipoyl dehydrogenase: 136412519, 136420079; 2-oxoglutarate dehydrogenase E2 component (dihydrolipoamide succinyltransferase): 136411122, 136412408.
- 2-Oxoadipate => Glutaryl-CoA. 2-Oxoadipate + CoA + NAD+ <=> Glutaryl-CoA + CO2 + NADH + H+ (R01933, EC 1.2.1.-). Catalysed by dihydrolipoyl dehydrogenase: 136412519, 136420079; 2-oxoglutarate dehydrogenase E2 component (dihydrolipoamide succinyltransferase): 136411122, 136412408; 2-oxoadipate dehydrogenase E1 component: 136410812.
- 2-Oxoadipate <=> L-2-Aminoadipate. L-2-Aminoadipate + 2-Oxoglutarate <=> 2-Oxoadipate + L-Glutamate (R01939, EC 2.6.1.39). Catalysed by kynurenine/2-aminoadipate aminotransferase: 136416991.
- Pyruvate => Acetyl-CoA. Pyruvate + CoA + NAD+ <=> Acetyl-CoA + CO2 + NADH + H+ (R00209, EC 1.2.1.104). Catalysed by pyruvate dehydrogenase E1 component subunit alpha: 136412744, 136414339; pyruvate dehydrogenase E1 component subunit beta: Pdhb (136410265), 136412653; dihydrolipoyl dehydrogenase: 136412519, 136420079; pyruvate dehydrogenase E2 component (dihydrolipoyllysine-residue acetyltransferase): muc (136410261), 136412451.
- 3-Methyl-2-oxobutanoic acid => 2-Methylpropanoyl-CoA. 3-Methyl-2-oxobutanoic acid + CoA + NAD+ <=> 2-Methylpropanoyl-CoA + CO2 + NADH + H+ (R01210, EC 1.2.1.25). Catalysed by 2-oxoisovalerate dehydrogenase E1 component subunit alpha: BckdhA (136408271); 2-oxoisovalerate dehydrogenase E1 component subunit beta: BckdhB (136413834); dihydrolipoyl dehydrogenase: 136412519, 136420079; 2-oxoisovalerate dehydrogenase E2 component (dihydrolipoyl transacylase): Dbct (136410598).
- 2-Oxobutanoate <=> (S)-2-Aminobutanoate. (S)-2-Aminobutanoate + 2-Oxoglutarate <=> 2-Oxobutanoate + L-Glutamate (R10991, EC 2.6.1.42). Catalysed by branched-chain amino acid aminotransferase: Bcat.
- 2-Oxobutanoate <=> (S)-2-Aminobutanoate. L-Alanine + 2-Oxobutanoate <=> Pyruvate + (S)-2-Aminobutanoate (R10992, EC 2.6.1.44). Catalysed by alanine-glyoxylate transaminase / (R)-3-amino-2-methylpropionate-pyruvate transaminase: 136415712.
- (S)-3-Methyl-2-oxopentanoic acid => (S)-2-Methylbutanoyl-CoA. (S)-3-Methyl-2-oxopentanoic acid + CoA + NAD+ <=> (S)-2-Methylbutanoyl-CoA + CO2 + NADH + H+ (R03171, EC 1.2.1.25). Catalysed by 2-oxoisovalerate dehydrogenase E1 component subunit alpha: BckdhA; 2-oxoisovalerate dehydrogenase E1 component subunit beta: BckdhB; dihydrolipoyl dehydrogenase: 136412519, 136420079; 2-oxoisovalerate dehydrogenase E2 component (dihydrolipoyl transacylase): Dbct.
- Oxaloacetate <=> L-Aspartate. L-Aspartate + 2-Oxoglutarate <=> Oxaloacetate + L-Glutamate (R00355, EC 2.6.1.1). Catalysed by aspartate aminotransferase: 136412447; aspartate aminotransferase, cytoplasmic: Got1; aspartate aminotransferase, mitochondrial: Got2.
- 4-Methyl-2-oxopentanoate <=> L-Leucine. L-Leucine + 2-Oxoglutarate <=> 4-Methyl-2-oxopentanoate + L-Glutamate (R01090, EC 2.6.1.42). Catalysed by branched-chain amino acid aminotransferase: Bcat.
- 4-Methyl-2-oxopentanoate => 3-Methylbutanoyl-CoA. 4-Methyl-2-oxopentanoate + CoA + NAD+ <=> 3-Methylbutanoyl-CoA + CO2 + NADH + H+ (R01651, EC 1.2.1.25). Catalysed by 2-oxoisovalerate dehydrogenase E1 component subunit alpha: BckdhA; 2-oxoisovalerate dehydrogenase E1 component subunit beta: BckdhB; dihydrolipoyl dehydrogenase: 136412519, 136420079; 2-oxoisovalerate dehydrogenase E2 component (dihydrolipoyl transacylase): Dbct.
- L-Alanine <=> Pyruvate. L-Alanine + Glyoxylate <=> Pyruvate + Glycine (R00369, EC 2.6.1.44). Catalysed by alanine-glyoxylate transaminase / (R)-3-amino-2-methylpropionate-pyruvate transaminase: 136415712; alanine-glyoxylate transaminase / serine-glyoxylate transaminase / serine-pyruvate transaminase: 136410083.
- Links 2-Oxo-5-methylthiopentanoic acid and Homomethionine. 2-Oxo-5-methylthiopentanoic acid + L-Amino acid <=> Homomethionine + 2-Oxo acid (R08622, EC 2.6.1.-). Catalysed by branched-chain amino acid aminotransferase: Bcat.
- Links 2-Oxo-6-methylthiohexanoic acid and Dihomomethionine. 2-Oxo-6-methylthiohexanoic acid + L-Amino acid <=> Dihomomethionine + 2-Oxo acid (R08626, EC 2.6.1.-). Catalysed by branched-chain amino acid aminotransferase: Bcat.

Name of this pathway: 2-Oxocarboxylic acid metabolism - Euwallacea similis
KEGG pathway esim01210
Class: Pathway map

## Modules complete in this genome
- Lysine degradation, lysine => saccharopine => acetoacetyl-CoA (M00032)
- Citrate cycle, first carbon oxidation, oxaloacetate => 2-oxoglutarate (M00010)
- Citrate cycle, second carbon oxidation, 2-oxoglutarate => oxaloacetate (M00011)
- Pyruvate oxidation, pyruvate => acetyl-CoA (M00307)
